Pathway: Porphyrin metabolism - Pseudomonas sp. MPC6
KEGG pathway psmp00860
Organism: Pseudomonas sp. MPC6
Derived from the reference map by orthology, which does not show that the pathway is active here.
Only part of this genome's gene assignments is listed here.
Class: Metabolism > Metabolism of cofactors and vitamins

Porphyrins are a group of chemical compounds with the backbone ring structure consisting of four linked pyrrole units. Metal complexes of porphyrins, as well as those of corrinoids with the one-carbon shorter ring structure, play important biological roles. They include iron-containing heme, magnesium-containing chlorophyll, nickel-containing coenzyme F430 and cobalt-containing cobamide (such as vitamin B12 coenzyme) as shown in this map.

Reactions:
- Cobalt-sirohydrochlorin => Cobalt-factor III. Cobalt-sirohydrochlorin + S-Adenosyl-L-methionine <=> Cobalt-factor III + S-Adenosyl-L-homocysteine (R05808, EC 2.1.1.151). Catalysed by precorrin-2/cobalt-factor-2 C20-methyltransferase: ELQ88_05440.
- Cobalt-factor III => Cobalt-precorrin 4. S-Adenosyl-L-methionine + Cobalt-factor III + Reduced acceptor <=> S-Adenosyl-L-homocysteine + Cobalt-precorrin 4 + Acceptor (R11580, EC 2.1.1.272). Catalysed by cobalt-precorrin 5A hydrolase / cobalt-factor III methyltransferase / precorrin-3B C17-methyltransferase: cobJ (ELQ88_05445).
- Cobalt-precorrin 5A => Cobalt-precorrin 5B. Cobalt-precorrin 5A + H2O <=> Cobalt-precorrin 5B + Acetaldehyde (R07772, EC 3.7.1.12). Catalysed by cobalt-precorrin 5A hydrolase / cobalt-factor III methyltransferase / precorrin-3B C17-methyltransferase: cobJ.
- Precorrin 2 => Precorrin 3A. S-Adenosyl-L-methionine + Precorrin 2 <=> S-Adenosyl-L-homocysteine + Precorrin 3A + H+ (R03948, EC 2.1.1.130). Catalysed by precorrin-2/cobalt-factor-2 C20-methyltransferase: ELQ88_05440.
- Precorrin 3B => Precorrin 4. S-Adenosyl-L-methionine + Precorrin 3B <=> S-Adenosyl-L-homocysteine + Precorrin 4 (R05180, EC 2.1.1.131). Catalysed by cobalt-precorrin 5A hydrolase / cobalt-factor III methyltransferase / precorrin-3B C17-methyltransferase: cobJ.
